One subsystem of 1206733.4 (emmamglass/ProbioticsAndWomensHealth), a genome-scale metabolic model of Nocardia niigatensis NBRC 100131: 19 reactions and 28 genes.
The model file names no subsystems; reactions are grouped by the subsystem or pathway that their identifiers have in BiGG, VMH, KEGG or MetaCyc, so a group may be only a fragment of its pathway.
Gene identifiers with a prefix, such as nsr:NS506_06680, appear to be sequence matches in KEGG and can belong to other species.

- (S)-Hydroxydecanoyl-CoA <=> (2E)-Decenoyl-CoA + H2O in the cytosol. Enoyl-Coa Hydratase (C10:0) (EC 4.2.1.17, 4.2.1.74), encoded by nsr:NS506_06680 or nsr:NS506_01275 or mcht:MCHIJ_42380 or nsr:NS506_02395 or nfa:NFA_33800 or nsr:NS506_00412 or aym:YM304_13650 or nsr:NS506_05844 or nsr:NS506_01290 or nsr:NS506_07232 or nsr:NS506_00351 or nsr:NS506_07648 or nsr:NS506_07230 or sro:Sros_0998 or dex:HWD60_13890 or nsr:NS506_00919.
- 3-Oxododecanoyl-CoA + CoA <=> Acetyl-CoA + Decanoyl-CoA in the cytosol. 3-ketoacyl-CoA thiolase (EC 2.3.1.16), encoded by nsr:NS506_07383 or nsr:NS506_04572.
- Butyryl-CoA + Acetyl-CoA <=> 3-Oxohexanoyl-CoA + CoA in the cytosol. Acetyl-Coa C-Acyltransferase, Putative / 3-Ketoacyl-Coa Thiolase, Putative (EC 2.3.1.16, 2.3.1.9), encoded by nsr:NS506_01281 or dalk:DSCA_47930 or nsr:NS506_07383 or nod:FOH10_12970 or nno:NONO_c37230 or nsr:NS506_04572 or nsr:NS506_00918 or nsr:NS506_01302 or reh:H16_A2148 or sjp:SJA_C1-02090 or nsr:NS506_01299.
- NADH + H+ + 3-Oxohexanoyl-CoA <=> NAD + (S)-Hydroxyhexanoyl-CoA in the cytosol. 3-Hydroxyacyl-Coa Dehydrogenase (C6:0) (EC 1.1.1.211, 1.1.1.35), encoded by nsr:NS506_00919.
- (S)-Hydroxyhexanoyl-CoA <=> (2E)-Hexenoyl-CoA + H2O in the cytosol. Enoyl-Coa Hydratase (C6:0) (EC 4.2.1.-, 4.2.1.17, 4.2.1.74), encoded by nsr:NS506_06680 or nsr:NS506_01275 or mcht:MCHIJ_42380 or nsr:NS506_02395 or nfa:NFA_33800 or nsr:NS506_00412 or aym:YM304_13650 or nsr:NS506_05844 or nsr:NS506_01290 or nsr:NS506_07232 or nsr:NS506_00351 or nsr:NS506_07648 or nsr:NS506_07230 or sro:Sros_0998 or dex:HWD60_13890 or nsr:NS506_00919.
- 3-Oxopalmitoyl-CoA + CoA <=> Acetyl-CoA + Myristoyl-CoA in the cytosol. 3-ketoacyl-CoA thiolase (EC 2.3.1.155, 2.3.1.16), encoded by nsr:NS506_07383 or nsr:NS506_04572.
- Acetyl-CoA + Hexanoyl-CoA <=> 3-Oxooctanoyl-CoA + CoA in the cytosol. Acetyl-Coa C-Acyltransferase, Putative / 3-Ketoacyl-Coa Thiolase, Putative (EC 2.3.1.16), encoded by nsr:NS506_07383 or nsr:NS506_04572.
- NADH + H+ + 3-Oxooctanoyl-CoA <=> NAD + (S)-Hydroxyoctanoyl-CoA in the cytosol. 3-Hydroxyacyl-Coa Dehydrogenase (C8:0) (EC 1.1.1.211, 1.1.1.35), encoded by nsr:NS506_00919.
- (S)-Hydroxyoctanoyl-CoA <=> (2E)-Octenoyl-CoA + H2O in the cytosol. Enoyl-Coa Hydratase (C8:0) (EC 4.2.1.17, 4.2.1.74), encoded by nsr:NS506_06680 or nsr:NS506_01275 or mcht:MCHIJ_42380 or nsr:NS506_02395 or nfa:NFA_33800 or nsr:NS506_00412 or aym:YM304_13650 or nsr:NS506_05844 or nsr:NS506_01290 or nsr:NS506_07232 or nsr:NS506_00351 or nsr:NS506_07648 or nsr:NS506_07230 or sro:Sros_0998 or dex:HWD60_13890 or nsr:NS506_00919.
- 3-Oxotetradecanoyl-CoA + CoA <=> Acetyl-CoA + Lauroyl-CoA in the cytosol. 3-ketoacyl-CoA thiolase (EC 2.3.1.16), encoded by nsr:NS506_07383 or nsr:NS506_04572.
- 3-Oxodecanoyl-CoA + CoA <=> Acetyl-CoA + Octanoyl-CoA in the cytosol. 3-ketoacyl-CoA thiolase (EC 2.3.1.16), encoded by nsr:NS506_07383 or nsr:NS506_04572.
- H2O + Palmitoyl-CoA => CoA + H+ + Palmitate in the cytosol. Palmitoyl-Coa Deacylase (EC 3.1.2.2, 3.1.2.22), encoded by ter:Tery_5033.
- (S)-3-Hydroxyacyl-CoA <=> H2O + trans-2-Enoyl-CoA in the cytosol. (3S)-3-Hydroxyacyl-CoA hydro-lyase (EC 4.2.1.-, 4.2.1.134, 4.2.1.17), encoded by dex:HWD60_13890.
- NADH + H+ + 3-Oxododecanoyl-CoA <=> NAD + (S)-3-Hydroxydodecanoyl-CoA in the cytosol. 3-Hydroxyacyl-Coa Dehydrogenase (C12:0) (EC 1.1.1.211, 1.1.1.35), encoded by nsr:NS506_00919.
- (S)-3-Hydroxydodecanoyl-CoA <=> (2E)-Dodecenoyl-CoA + H2O in the cytosol. Enoyl-Coa Hydratase (C12:0) (EC 4.2.1.17, 4.2.1.74), encoded by nsr:NS506_06680 or nsr:NS506_01275 or mcht:MCHIJ_42380 or nsr:NS506_02395 or nfa:NFA_33800 or nsr:NS506_00412 or aym:YM304_13650 or nsr:NS506_05844 or nsr:NS506_01290 or nsr:NS506_07232 or nsr:NS506_00351 or nsr:NS506_07648 or nsr:NS506_07230 or sro:Sros_0998 or dex:HWD60_13890 or nsr:NS506_00919.
- NADH + H+ + 3-Oxotetradecanoyl-CoA <=> NAD + (S)-3-Hydroxytetradecanoyl-CoA in the cytosol. 3-Hydroxyacyl-Coa Dehydrogenase (C14:0) (EC 1.1.1.211, 1.1.1.35), encoded by nsr:NS506_00919.
- (S)-3-Hydroxytetradecanoyl-CoA <=> (2E)-Tetradecenoyl-CoA + H2O in the cytosol. Enoyl-Coa Hydratase (C14:0) (EC 4.2.1.17, 4.2.1.74), encoded by nsr:NS506_06680 or nsr:NS506_01275 or mcht:MCHIJ_42380 or nsr:NS506_02395 or nfa:NFA_33800 or nsr:NS506_00412 or aym:YM304_13650 or nsr:NS506_05844 or nsr:NS506_01290 or nsr:NS506_07232 or nsr:NS506_00351 or nsr:NS506_07648 or nsr:NS506_07230 or sro:Sros_0998 or dex:HWD60_13890 or nsr:NS506_00919.
- NADH + H+ + 3-Oxopalmitoyl-CoA <=> NAD + (S)-3-Hydroxyhexadecanoyl-CoA in the cytosol. 3-Hydroxyacyl-Coa Dehydrogenase (C16:0) (EC 1.1.1.211, 1.1.1.35), encoded by nsr:NS506_00919.
- (S)-3-Hydroxyhexadecanoyl-CoA <=> (2E)-Hexadecenoyl-CoA + H2O in the cytosol. Enoyl-Coa Hydratase (C16:0) (EC 4.2.1.17, 4.2.1.74), encoded by nsr:NS506_06680 or nsr:NS506_01275 or mcht:MCHIJ_42380 or nsr:NS506_02395 or nfa:NFA_33800 or nsr:NS506_00412 or aym:YM304_13650 or nsr:NS506_05844 or nsr:NS506_01290 or nsr:NS506_07232 or nsr:NS506_00351 or nsr:NS506_07648 or nsr:NS506_07230 or sro:Sros_0998 or dex:HWD60_13890 or nsr:NS506_00919.

Genes: nsr:NS506_01281, dalk:DSCA_47930, nsr:NS506_07383, nod:FOH10_12970, nno:NONO_c37230, nsr:NS506_04572, nsr:NS506_00918, nsr:NS506_01302, reh:H16_A2148, sjp:SJA_C1-02090, nsr:NS506_01299, nsr:NS506_06680, nsr:NS506_01275, mcht:MCHIJ_42380, nsr:NS506_02395, nfa:NFA_33800, nsr:NS506_00412, aym:YM304_13650, nsr:NS506_05844, nsr:NS506_01290, nsr:NS506_07232, nsr:NS506_00351, nsr:NS506_07648, nsr:NS506_07230, sro:Sros_0998, dex:HWD60_13890, nsr:NS506_00919, ter:Tery_5033

Subsystem: Fatty acid elongation